Butanoate metabolism in Comamonas testosteroni CNB-2
Subsystem of AGORA 1.03 Comamonas testosteroni CNB-2, a genome-scale metabolic model of Comamonas testosteroni CNB-2. It holds 12 reactions and 29 genes.

- (R)-3-((R)-3-Hydroxybutanoyloxy)butanoate + H2O <-> 2 (R)-3-hydroxybutyrate + H+ in the cytosol. R-3-R-3-Hydroxybutanoyloxy-butanoate hydroxybutanoylhydrolase, encoded by g.2973.peg.373.
- (R)-3-hydroxybutyrate + NAD+ <-> acetoacetate + H+ + NADH in the cytosol. (R)-3-Hydroxybutanoate:NAD+ oxidoreductase (EC 1.1.1.30), encoded by g.2973.peg.3832 or g.2973.peg.4757 or g.2973.peg.1805 or g.2973.peg.4423.
- H+ + trans-Hex-2-enoyl-CoA + NADH <-> Hexanoyl-CoA (n-C6:0CoA) + NAD+ in the cytosol. acyl-CoA dehydrogenase (hexanoyl-CoA) (EC 1.3.1.44), encoded by g.2973.peg.4900 or g.2973.peg.242 or g.2973.peg.104 or g.2973.peg.1255 or g.2973.peg.2936.
- FAD + glutaryl-CoA(5-) + H+ -> crotonoyl-CoA(4-) + CO2 + FADH2 in the cytosol. glutaryl-CoA dehydrogenase, encoded by g.2973.peg.3043.
- crotonoyl-CoA(4-) + H+ + NADH <-> Butanoyl-CoA + NAD+ in the cytosol. acyl-CoA dehydrogenase (butanoyl-CoA) (EC 1.3.1.44, 1.3.1.9, 1.3.99.2), encoded by (g.2973.peg.4900 or g.2973.peg.242 or g.2973.peg.1255 or g.2973.peg.104 or g.2973.peg.2936) or (g.2973.peg.655 or g.2973.peg.285 or g.2973.peg.1169 or g.2973.peg.465).
- Butanoyl-CoA + FAD -> crotonoyl-CoA(4-) + FADH2 in the cytosol. acyl-CoA dehydrogenase (butanoyl-CoA), encoded by g.2973.peg.4974 or g.2973.peg.711.
- Butanoyl-CoA + phosphate <-> Butanoyl phosphate + CoA in the cytosol. Phosphate butyryltransferase (EC 2.3.1.19), encoded by g.2973.peg.3144.
- Hydroxymethylglutaryl-CoA -> acetoacetate + Acetyl-CoA in the cytosol. Hydroxymethylglutaryl-CoA lyase (EC 4.1.3.4), encoded by g.2973.peg.4799 or g.2973.peg.1696 or g.2973.peg.1838 or g.2973.peg.81 or g.2973.peg.2944.
- D-Malate + NAD+ -> CO2 + NADH + pyruvate in the cytosol. malate decarboxylating oxidoreductase (decarboxylating) (EC 1.1.1.83), encoded by g.2973.peg.2212 and g.2973.peg.2212.
- Acetoacetyl-CoA + H+ + NADPH -> (S)-3-hydroxybutanoyl-CoA(4-) + NADP+ in the cytosol. acetoacetyl-CoA reductase reversible, encoded by g.2973.peg.3960 or g.2973.peg.3960.
- (S)-3-hydroxybutanoyl-CoA(4-) <-> (R)-3-hydroxybutanoyl-CoA(4-) in the cytosol. (S)-3-Hydroxybutanoyl-coa[c] 3-epimerase, encoded by (g.2973.peg.2164 or g.2973.peg.3386 or g.2973.peg.552) or (g.2973.peg.2164 or g.2973.peg.3386 or g.2973.peg.552).
- H2O + NADP+ + Succinic semialdehyde <-> 2 H+ + NADPH + Succinate in the cytosol. succinate-semialdehyde dehydrogenase (NADP), reversible, encoded by g.2973.peg.2741.